D-Glutamine and D-glutamate metabolism in an organism or community that the file does not name
Subsystem of iDR741 (mbglab/DR_3C_analysis), a genome-scale metabolic model of an organism or community that the file does not name. It holds 3 reactions and 3 genes.
The model file names no subsystems; reactions are grouped by the subsystem or pathway that their identifiers have in BiGG, VMH, KEGG or MetaCyc, so a group may be only a fragment of its pathway.

1. UDP-N-acetylmuramate:L-alanine ligase (ADP-forming), EC 6.3.2.8
   ATP + L-Alanine + UDP-MurNAc → ADP + Phosphate + H+ + UDP-N-acetylmuramoyl-L-alanine  (cytosol)
   Genes: DR_RS03260

2. UDP-N-acetylmuramoyl-L-alanine:D-glutamate ligase(ADP-forming), EC 6.3.2.9
   ATP + D-Glutamate + UDP-N-acetylmuramoyl-L-alanine → ADP + Phosphate + H+ + UDP-N-acetylmuramoyl-L-alanyl-D-glutamate  (cytosol)
   Genes: DR_RS12845

3. glutamate racemase, EC 5.1.1.3
   L-Glutamate ⇌ D-Glutamate  (cytosol)
   Genes: DR_RS08110